# Carbon metabolism - Bifidobacterium animalis subsp. lactis ATCC 27673
KEGG pathway banl01200
Organism: Bifidobacterium animalis subsp. lactis ATCC 27673 (Prokaryotes > Bacteria > Actinomycetota > Bifidobacterium)
The steps and any description are KEGG's general ones. This genome's genes are matched to them by orthology.
Class: Pathway map

Carbon metabolism is the most basic aspect of life. This map presents an overall view of central carbon metabolism, where the number of carbons is shown for each compound denoted by a circle, excluding a cofactor (CoA, CoM, THF, or THMPT) that is replaced by an asterisk. The map contains carbon utilization pathways of glycolysis (map00010), pentose phosphate pathway (map00030), and citrate cycle (map00020), and six known carbon fixation pathways (map00710 and map00720) as well as some pathways of methane metabolism (map00680). The six carbon fixation pathways are: (1) reductive pentose phosphate cycle (Calvin cycle) in plants and cyanobacteria that perform oxygenic photosynthesis, (2) reductive citrate cycle in photosynthetic green sulfur bacteria and some chemolithoautotrophs, (3) 3-hydroxypropionate bi-cycle in photosynthetic green nonsulfur bacteria, two variants of 4-hydroxybutyrate pathways in Crenarchaeota called (4) hydroxypropionate-hydroxybutyrate cycle and (5) dicarboxylate-hydroxybutyrate cycle, and (6) reductive acetyl-CoA pathway in methanogenic bacteria.

## Pentose phosphate pathway (Pentose phosphate cycle) (module M00004, complete in this genome)
Step 1: beta-D-Glucose 6-phosphate => D-Glucono-1,5-lactone 6-phosphate. beta-D-Glucose 6-phosphate + NADP+ <=> D-Glucono-1,5-lactone 6-phosphate + NADPH + H+ (R02736, EC 1.1.1.363, 1.1.1.49). Catalysed by glucose-6-phosphate 1-dehydrogenase: BLAC_05235. Alternatively: beta-D-Glucose 6-phosphate + NAD+ <=> D-Glucono-1,5-lactone 6-phosphate + NADH + H+ (R10907, EC 1.1.1.363). Catalysed by glucose-6-phosphate 1-dehydrogenase: BLAC_05235.
Step 2: D-Glucono-1,5-lactone 6-phosphate => 6-Phospho-D-gluconate. D-Glucono-1,5-lactone 6-phosphate + H2O <=> 6-Phospho-D-gluconate (R02035, EC 3.1.1.31). Catalysed by 6-phosphogluconolactonase: BLAC_05250.
Step 3: 6-Phospho-D-gluconate => D-Ribulose 5-phosphate. 6-Phospho-D-gluconate + NADP+ <=> D-Ribulose 5-phosphate + CO2 + NADPH + H+ (R01528, EC 1.1.1.44). Catalysed by 6-phosphogluconate dehydrogenase: BLAC_05255. Alternatively: 6-Phospho-D-gluconate + NAD+ <=> D-Ribulose 5-phosphate + CO2 + NADH + H+ (R10221, EC 1.1.1.343). Catalysed by 6-phosphogluconate dehydrogenase: BLAC_05255.
Step 4: D-Ribulose 5-phosphate <=> D-Xylulose 5-phosphate (R01529, EC 5.1.3.1). Catalysed by ribulose-phosphate 3-epimerase: BLAC_04035.
Step 5: From the product of step 3: D-Ribulose 5-phosphate <=> D-Ribose 5-phosphate. D-Ribose 5-phosphate <=> D-Ribulose 5-phosphate (R01056, EC 5.3.1.6). Catalysed by ribose 5-phosphate isomerase A: BLAC_02105.
Step 6: D-Ribose 5-phosphate + D-Xylulose 5-phosphate <=> Sedoheptulose 7-phosphate + D-Glyceraldehyde 3-phosphate. Sedoheptulose 7-phosphate + D-Glyceraldehyde 3-phosphate <=> D-Ribose 5-phosphate + D-Xylulose 5-phosphate (R01641, EC 2.2.1.1). Catalysed by transketolase: BLAC_04285.
Step 7: Sedoheptulose 7-phosphate + D-Glyceraldehyde 3-phosphate <=> D-Erythrose 4-phosphate + D-Fructose 6-phosphate (R08575, EC 2.2.1.2). Catalysed by transaldolase: BLAC_04290.
Step 8: D-Erythrose 4-phosphate + D-Xylulose 5-phosphate <=> D-Fructose 6-phosphate + D-Glyceraldehyde 3-phosphate. D-Fructose 6-phosphate + D-Glyceraldehyde 3-phosphate <=> D-Erythrose 4-phosphate + D-Xylulose 5-phosphate (R01067, EC 2.2.1.1). Catalysed by transketolase: BLAC_04285.
Step 9: D-Fructose 6-phosphate <=> alpha-D-Glucose 6-phosphate. alpha-D-Glucose 6-phosphate <=> D-Fructose 6-phosphate (R13199, EC 5.3.1.9). Catalysed by glucose-6-phosphate isomerase: pgi (BLAC_01475).
Step 10: alpha-D-Glucose 6-phosphate <=> beta-D-Glucose 6-phosphate (R02739, EC 5.3.1.9). Catalysed by glucose-6-phosphate isomerase: pgi.

## Glycolysis, core module involving three-carbon compounds (module M00002, complete in this genome)
Step 1: Glycerone phosphate <=> D-Glyceraldehyde 3-phosphate. D-Glyceraldehyde 3-phosphate <=> Glycerone phosphate (R01015, EC 5.3.1.1). Catalysed by triosephosphate isomerase (TIM): tpiA (BLAC_04325).
Step 2: D-Glyceraldehyde 3-phosphate <=> 3-Phospho-D-glyceroyl phosphate. D-Glyceraldehyde 3-phosphate + Orthophosphate + NAD+ <=> 3-Phospho-D-glyceroyl phosphate + NADH + H+ (R01061, EC 1.2.1.12). Catalysed by glyceraldehyde 3-phosphate dehydrogenase (phosphorylating): BLAC_05920.
Step 3: 3-Phospho-D-glyceroyl phosphate <=> 3-Phospho-D-glycerate. ATP + 3-Phospho-D-glycerate <=> ADP + 3-Phospho-D-glyceroyl phosphate (R01512, EC 2.7.2.3). Catalysed by phosphoglycerate kinase: pgk (BLAC_04330).
Step 4: 3-Phospho-D-glycerate <=> 2-Phospho-D-glycerate. 2-Phospho-D-glycerate <=> 3-Phospho-D-glycerate (R01518, EC 5.4.2.11). Catalysed by 2,3-bisphosphoglycerate-dependent phosphoglycerate mutase: gpmA (BLAC_02235), BLAC_03835.
Step 5: 2-Phospho-D-glycerate <=> Phosphoenolpyruvate. 2-Phospho-D-glycerate <=> Phosphoenolpyruvate + H2O (R00658, EC 4.2.1.11). Catalysed by enolase 1/2/3: eno (BLAC_05130).
Step 6: Phosphoenolpyruvate => Pyruvate. ATP + Pyruvate <=> ADP + Phosphoenolpyruvate (R00200, EC 2.7.1.40). Catalysed by pyruvate kinase: BLAC_04965.

## Serine biosynthesis, glycerate-3P => serine (module M00020, complete in this genome)
Step 1: 3-Phospho-D-glycerate => 3-Phosphonooxypyruvate. 3-Phospho-D-glycerate + NAD+ <=> 3-Phosphonooxypyruvate + NADH + H+ (R01513, EC 1.1.1.95). Catalysed by D-3-phosphoglycerate dehydrogenase / 2-oxoglutarate reductase: BLAC_06100.
Step 2: 3-Phosphonooxypyruvate => O-Phospho-L-serine. O-Phospho-L-serine + 2-Oxoglutarate <=> 3-Phosphonooxypyruvate + L-Glutamate (R04173, EC 2.6.1.52). Catalysed by phosphoserine aminotransferase: BLAC_02280.
Step 3: O-Phospho-L-serine => L-Serine. O-Phospho-L-serine + H2O <=> L-Serine + Orthophosphate (R00582, EC 3.1.3.3). Catalysed by phosphoserine phosphatase: BLAC_03195.

## Citrate cycle, first carbon oxidation, oxaloacetate => 2-oxoglutarate (module M00010, complete in this genome)
Step 1: Oxaloacetate + Acetyl-CoA <=> Citrate. Citrate + CoA <=> Acetyl-CoA + H2O + Oxaloacetate (R00351, EC 2.3.3.1). Catalysed by citrate synthase: BLAC_02720.
Step 2: Citrate => Isocitrate. Citrate <=> cis-Aconitate + H2O (R01325, EC 4.2.1.3). Catalysed by aconitate hydratase: BLAC_05710. Then: Isocitrate <=> cis-Aconitate + H2O (R01900, EC 4.2.1.3). Catalysed by aconitate hydratase: BLAC_05710. Alternatively: Citrate <=> Isocitrate (R01324, EC 4.2.1.3). Catalysed by aconitate hydratase: BLAC_05710.
Step 3: Isocitrate => 2-Oxoglutarate. Isocitrate + NADP+ <=> Oxalosuccinate + NADPH + H+ (R01899, EC 1.1.1.42). Catalysed by isocitrate dehydrogenase: BLAC_03915. Then: Oxalosuccinate <=> 2-Oxoglutarate + CO2 (R00268, EC 1.1.1.42). Catalysed by isocitrate dehydrogenase: BLAC_03915. Alternatively: Isocitrate + NADP+ <=> 2-Oxoglutarate + CO2 + NADPH + H+ (R00267, EC 1.1.1.42). Catalysed by isocitrate dehydrogenase: BLAC_03915.

## Phosphate acetyltransferase-acetate kinase pathway, acetyl-CoA => acetate (module M00579, complete in this genome)
Step 1: Acetyl-CoA <=> Acetyl phosphate. Acetyl-CoA + Orthophosphate <=> CoA + Acetyl phosphate (R00230, EC 2.3.1.8). Catalysed by phosphate acetyltransferase: BLAC_04915.
Step 2: Acetyl phosphate <=> Acetate. ATP + Acetate <=> ADP + Acetyl phosphate (R00315, EC 2.7.2.1). Catalysed by acetate kinase: BLAC_04920.

## Reductive pentose phosphate cycle (Calvin cycle) (module M00165, partly present)
Step 1: CO2 + D-Ribulose 1,5-bisphosphate => 3-Phospho-D-glycerate. Reaction R00024. No gene is listed for this step.
Step 2: 3-Phospho-D-glycerate <=> 3-Phospho-D-glyceroyl phosphate. Reaction R01512 (pgk), as in step 3 of module M00002.
Step 3: 3-Phospho-D-glyceroyl phosphate <=> D-Glyceraldehyde 3-phosphate. Reaction R01061 (BLAC_05920), as in step 2 of module M00002.
Step 4: D-Glyceraldehyde 3-phosphate <=> Glycerone phosphate. Reaction R01015 (tpiA), as in step 1 of module M00002.
Step 5: D-Glyceraldehyde 3-phosphate + Glycerone phosphate <=> D-Fructose 1,6-bisphosphate. D-Fructose 1,6-bisphosphate <=> Glycerone phosphate + D-Glyceraldehyde 3-phosphate (R01068, EC 4.1.2.13). Catalysed by fructose-bisphosphate aldolase, class II: BLAC_00630.
Step 6: D-Fructose 1,6-bisphosphate => D-Fructose 6-phosphate. Reaction R00762. No gene is listed for this step.
Step 7: D-Fructose 6-phosphate + D-Glyceraldehyde 3-phosphate <=> D-Erythrose 4-phosphate + D-Xylulose 5-phosphate. Reaction R01067 (BLAC_04285), as in step 8 of module M00004.
Step 8: D-Erythrose 4-phosphate + Glycerone phosphate => Sedoheptulose 1,7-bisphosphate. Sedoheptulose 1,7-bisphosphate <=> Glycerone phosphate + D-Erythrose 4-phosphate (R01829, EC 4.1.2.13). Catalysed by fructose-bisphosphate aldolase, class II: BLAC_00630.
Step 9: From the product of step 7: D-Erythrose 4-phosphate + D-Fructose 6-phosphate <=> Sedoheptulose 7-phosphate + D-Glyceraldehyde 3-phosphate. Reaction R08575 (BLAC_04290), as in step 7 of module M00004.
Step 10: From the product of step 8: Sedoheptulose 1,7-bisphosphate => Sedoheptulose 7-phosphate. Reaction R01845. No gene is listed for this step.
Step 11: Sedoheptulose 7-phosphate + D-Glyceraldehyde 3-phosphate <=> D-Ribose 5-phosphate + D-Xylulose 5-phosphate. Reaction R01641 (BLAC_04285), as in step 6 of module M00004.
Step 12: D-Ribose 5-phosphate <=> D-Ribulose 5-phosphate. Reaction R01056 (BLAC_02105), as in step 5 of module M00004.
Step 13: From the product of step 11: D-Xylulose 5-phosphate <=> D-Ribulose 5-phosphate. Reaction R01529 (BLAC_04035), as in step 4 of module M00004.
Step 14: D-Ribulose 5-phosphate => D-Ribulose 1,5-bisphosphate. Reaction R01523. No gene is listed for this step.

## Further reactions
Acetyl-CoA => Malonyl-CoA. ATP + Acetyl-CoA + HCO3- <=> ADP + Orthophosphate + Malonyl-CoA (R00742, EC 6.4.1.2). Catalysed by acetyl-CoA/propionyl-CoA/long-chain acyl-CoA carboxylase, biotin carboxylase, biotin carboxyl carrier protein: BLAC_00715, BLAC_01585.
Propanoyl-CoA => (S)-Methylmalonyl-CoA. ATP + Propanoyl-CoA + HCO3- <=> ADP + Orthophosphate + (S)-Methylmalonyl-CoA (R01859, EC 6.4.1.3). Catalysed by propionyl-CoA carboxylase beta subunit: BLAC_01590; acetyl-CoA/propionyl-CoA/long-chain acyl-CoA carboxylase, biotin carboxylase, biotin carboxyl carrier protein: BLAC_00715, BLAC_01585.
Succinate <=> Fumarate. Quinone + Succinate <=> Hydroquinone + Fumarate (R02164, EC 1.3.5.1). Catalysed by succinate dehydrogenase flavoprotein subunit: BLAC_05390; succinate dehydrogenase iron-sulfur subunit: BLAC_05395.
Phosphoenolpyruvate => Oxaloacetate. Orthophosphate + Oxaloacetate <=> H2O + Phosphoenolpyruvate + CO2 (R00345, EC 4.1.1.31). Catalysed by phosphoenolpyruvate carboxylase: BLAC_00295.
Succinate <=> Succinyl-CoA. ATP + Succinate + CoA <=> ADP + Orthophosphate + Succinyl-CoA (R00405, EC 6.2.1.5). Catalysed by succinyl-CoA synthetase alpha subunit: BLAC_04175; succinyl-CoA synthetase beta subunit: BLAC_04180.
alpha-D-Glucose => alpha-D-Glucose 6-phosphate. Polyphosphate + alpha-D-Glucose <=> Polyphosphate + alpha-D-Glucose 6-phosphate (R02189, EC 2.7.1.63). Catalysed by polyphosphate glucokinase: BLAC_03470.
Glycine => Ammonia. Glycine + Tetrahydrofolate + NAD+ <=> 5,10-Methylenetetrahydrofolate + Ammonia + CO2 + NADH + H+ (R01221, EC 1.4.1.27). Catalysed by dihydrolipoyl dehydrogenase: BLAC_03575; glycine cleavage system H protein: BLAC_06835.
Formate + Tetrahydrofolate => 10-Formyltetrahydrofolate. Tetrahydrofolate + Formate + ATP <=> ADP + Orthophosphate + 10-Formyltetrahydrofolate (R00943, EC 6.3.4.3). Catalysed by formate--tetrahydrofolate ligase: BLAC_01180.
10-Formyltetrahydrofolate => 5,10-Methenyltetrahydrofolate. 5,10-Methenyltetrahydrofolate + H2O <=> 10-Formyltetrahydrofolate + H+ (R01655, EC 3.5.4.9). Catalysed by methylenetetrahydrofolate dehydrogenase (NADP+) / methenyltetrahydrofolate cyclohydrolase: BLAC_04990.
5,10-Methenyltetrahydrofolate => 5,10-Methylenetetrahydrofolate. 5,10-Methylenetetrahydrofolate + NADP+ <=> 5,10-Methenyltetrahydrofolate + NADPH (R01220, EC 1.5.1.5). Catalysed by methylenetetrahydrofolate dehydrogenase (NADP+) / methenyltetrahydrofolate cyclohydrolase: BLAC_04990.
5,10-Methylenetetrahydrofolate => 5-Methyltetrahydrofolate. 5-Methyltetrahydrofolate + NAD+ <=> 5,10-Methylenetetrahydrofolate + NADH + H+ (R07168, EC 1.5.1.54). Catalysed by methylenetetrahydrofolate reductase (NADH): BLAC_04490.
Dihydrolipoylprotein => Lipoylprotein. Dihydrolipoylprotein + NAD+ <=> Lipoylprotein + NADH + H+ (R03815, EC 1.8.1.4). Catalysed by dihydrolipoyl dehydrogenase: BLAC_03575.
D-Ribose 5-phosphate <=> 5-Phospho-alpha-D-ribose 1-diphosphate. ATP + D-Ribose 5-phosphate <=> AMP + 5-Phospho-alpha-D-ribose 1-diphosphate (R01049, EC 2.7.6.1). Catalysed by ribose-phosphate pyrophosphokinase: BLAC_03800, BLAC_07525.
(Z)-But-2-ene-1,2,3-tricarboxylate <=> (2S,3R)-3-Hydroxybutane-1,2,3-tricarboxylate. (2S,3R)-3-Hydroxybutane-1,2,3-tricarboxylate <=> (Z)-But-2-ene-1,2,3-tricarboxylate + H2O (R04425, EC 4.2.1.99). Catalysed by aconitate hydratase A / 2-methylisocitrate dehydratase: BLAC_05710.
Pyruvate => Acetyl-CoA. Pyruvate + CoA + NAD+ <=> Acetyl-CoA + CO2 + NADH + H+ (R00209, EC 1.2.1.104). Catalysed by dihydrolipoyl dehydrogenase: BLAC_03575.
2-Oxoglutarate => Succinyl-CoA. 2-Oxoglutarate + CoA + NAD+ <=> Succinyl-CoA + CO2 + NADH + H+ (R08549, EC 1.2.1.105). Catalysed by dihydrolipoyl dehydrogenase: BLAC_03575.
alpha-D-Glucose 6-phosphate <=> beta-D-Fructose 6-phosphate (R02740, EC 5.3.1.9). Catalysed by glucose-6-phosphate isomerase: pgi.
L-Serine => Ammonia + Pyruvate. L-Serine <=> Pyruvate + Ammonia (R00220, EC 4.3.1.17, 4.3.1.19). Catalysed by L-serine dehydratase: BLAC_05105; threonine dehydratase: BLAC_07900.

## Modules complete in this genome
Serine biosynthesis, glycerate-3P => serine (M00020)
Citrate cycle, first carbon oxidation, oxaloacetate => 2-oxoglutarate (M00010)
Glycolysis, core module involving three-carbon compounds (M00002)
Pentose phosphate pathway (Pentose phosphate cycle) (M00004)
PRPP biosynthesis, ribose-5P => PRPP (M00005)
Pentose phosphate pathway, oxidative phase, glucose-6P => ribulose-5P (M00006)
Pentose phosphate pathway, non-oxidative phase, fructose-6P => ribose-5P (M00007)
Phosphate acetyltransferase-acetate kinase pathway, acetyl-CoA => acetate (M00579)
